Pathway: Sphingolipid metabolism - Azospirillum brasilense Sp 7
KEGG pathway abf00600
Organism: Azospirillum brasilense Sp 7 (Prokaryotes > Bacteria > Alphaproteobacteria > Azospirillum)
Derived from the reference map by orthology, which does not show that the pathway is active here.
Class: Metabolism > Lipid metabolism

[Reactions]
* Sulfatide => Galactosylceramide. Sulfatide + H2O <=> Galactosylceramide + Sulfate (R04856, EC 3.1.6.1). Catalysed by arylsulfatase: AMK58_03095, AMK58_11075.

[Other genes on the map]
* AMK58_15595: dehydrogenase
* AMK58_28030: short-chain dehydrogenase
